Fatty acid biosynthesis in Intrasporangium calvum DSM 43043
Subsystem of KBase model GCF_000184685.1, a genome-scale metabolic model of Intrasporangium calvum DSM 43043. It holds 28 reactions and 25 genes.
The model file names no subsystems; reactions are grouped by the subsystem or pathway that their identifiers have in BiGG, VMH, KEGG or MetaCyc, so a group may be only a fragment of its pathway.

- ATP + H2CO3 + Holo-[carboxylase] ⇌ ADP + Phosphate + H+ + Carboxybiotin-carboxyl-carrier protein in the cytosol. biotin-carboxyl-carrier-protein:carbon-dioxide ligase (ADP-forming) (EC 6.3.4.14), encoded by INTCA_RS06175.
- NADH + 2 H+ + (2E)-Dodecenoyl-[acp] → NAD + Dodecanoyl-ACP in the cytosol. Dodecanoyl-[acyl-carrier protein]:malonyl-CoA C-acyltransferase(decarboxylating, oxoacyl- and enoyl-reducing) (EC 1.3.1.9, 2.3.1.86), encoded by INTCA_RS08725.
- Dodecanoyl-ACP + Malonyl-acyl-carrierprotein- → CO2 + 3-oxotetradecanoyl-acp + ACP in the cytosol. dodecanoyl-[acyl-carrier-protein]:malonyl-[acyl-carrier-protein] C-acyltransferase (decarboxylating) (EC 2.3.1.179, 2.3.1.180, 2.3.1.41), encoded by INTCA_RS10470 and INTCA_RS10480.
- NADP + HMA ⇌ NADPH + 3-oxotetradecanoyl-acp in the cytosol. (3R)-3-Hydroxytetradecanoyl-[acyl-carrier-protein]:NADP+ oxidoreductase (EC 1.1.1.100, 2.3.1.85, 2.3.1.86), encoded by INTCA_RS07325 and INTCA_RS16215 and INTCA_RS09570 and INTCA_RS08720 and INTCA_RS06815 and INTCA_RS15905 and INTCA_RS11480 and INTCA_RS06310 and INTCA_RS01935.
- CoA + H+ + hexadecanoyl-acp ⇌ Palmitoyl-CoA + ACP in the cytosol. [Acyl-carrier-protein] acetyltransferase, encoded by INTCA_RS10465.
- H+ + Malonyl-CoA + ACP ⇌ CoA + Malonyl-acyl-carrierprotein- in the cytosol. Malonyl-CoA:[acyl-carrier-protein] S-malonyltransferase (EC 2.3.1.39, 2.3.1.85, 2.3.1.86), encoded by INTCA_RS10465.
- Butyryl-ACP + Malonyl-acyl-carrierprotein- → CO2 + 3-Oxohexanoyl-[acp] + ACP in the cytosol. butyryl-[acyl-carrier protein]:malonyl-[acyl-carrier-protein] C-acyltransferase (decarboxylating) (EC 2.3.1.179, 2.3.1.180, 2.3.1.41), encoded by INTCA_RS10470 and INTCA_RS10480.
- NADP + D-3-Hydroxyhexanoyl-[acp] ⇌ NADPH + 3-Oxohexanoyl-[acp] in the cytosol. (3R)-3-Hydroxyhexanoyl-[acyl-carrier-protein]:NADP+ oxidoreductase (EC 1.1.1.100, 2.3.1.85, 2.3.1.86), encoded by INTCA_RS07325 and INTCA_RS08720 and INTCA_RS09570 and INTCA_RS16215 and INTCA_RS06815 and INTCA_RS15905 and INTCA_RS11480 and INTCA_RS06310 and INTCA_RS01935.
- Acetyl-CoA + ACP ⇌ CoA + Acetyl-ACP in the cytosol. acetyl-CoA:[acyl-carrier-protein] S-acetyltransferase (EC 2.3.1.179, 2.3.1.180, 2.3.1.38), encoded by INTCA_RS10470 and INTCA_RS10480.
- Malonyl-acyl-carrierprotein- + Acetyl-ACP → CO2 + Acetoacetyl-ACP + ACP in the cytosol. Acyl-[acyl-carrier-protein]:malonyl-[acyl-carrier-protein] C-acyltransferase (decarboxylating) (EC 2.3.1.179, 2.3.1.180, 2.3.1.41), encoded by INTCA_RS10470 and INTCA_RS10480.
- NADP + (R)-3-Hydroxybutanoyl-[acyl-carrier protein] ⇌ NADPH + Acetoacetyl-ACP in the cytosol. (3R)-3-Hydroxybutanoyl-[acyl-carrier protein]:NADP+ oxidoreductase (EC 1.1.1.100, 2.3.1.85, 2.3.1.86), encoded by INTCA_RS07325 and INTCA_RS16215 and INTCA_RS08720 and INTCA_RS09570 and INTCA_RS06815 and INTCA_RS15905 and INTCA_RS11480 and INTCA_RS06310 and INTCA_RS01935.
- H+ + Hexanoyl-ACP + Malonyl-acyl-carrierprotein- → CO2 + 3-oxooctanoyl-acp + ACP in the cytosol. hexanoyl-[acyl-carrier protein]:malonyl-[acyl-carrier-protein] C-acyltransferase (decarboxylating) (EC 2.3.1.179, 2.3.1.180, 2.3.1.41), encoded by INTCA_RS10470 and INTCA_RS10480.
- NADP + (R)-3-Hydroxyoctanoyl-[acyl-carrier protein] ⇌ NADPH + H+ + 3-oxooctanoyl-acp in the cytosol. (3R)-3-Hydroxyoctanoyl-[acyl-carrier-protein]:NADP+ oxidoreductase (EC 1.1.1.100, 2.3.1.85, 2.3.1.86), encoded by INTCA_RS07325 and INTCA_RS16215 and INTCA_RS08720 and INTCA_RS09570 and INTCA_RS06815 and INTCA_RS15905 and INTCA_RS11480 and INTCA_RS06310 and INTCA_RS01935.
- Decanoyl-ACP + Malonyl-acyl-carrierprotein- → CO2 + 3-oxododecanoyl-acp + ACP in the cytosol. Decanoyl-[acyl-carrier protein]:malonyl-[acyl-carrier-protein] C-acyltransferase (decarboxylating) (EC 2.3.1.179, 2.3.1.180, 2.3.1.41), encoded by INTCA_RS10470 and INTCA_RS10480.
- NADP + D-3-Hydroxydodecanoyl-[acp] ⇌ NADPH + 3-oxododecanoyl-acp in the cytosol. (3R)-3-Hydroxydodecanoyl-[acyl-carrier-protein]:NADP+ oxidoreductase (EC 1.1.1.100, 2.3.1.85, 2.3.1.86), encoded by INTCA_RS07325 and INTCA_RS09570 and INTCA_RS08720 and INTCA_RS16215 and INTCA_RS06815 and INTCA_RS15905 and INTCA_RS11480 and INTCA_RS06310 and INTCA_RS01935.
- Myristoyl-ACP + Malonyl-acyl-carrierprotein- → CO2 + 3-oxohexadecanoyl-acp + ACP in the cytosol. Tetradecanoyl-[acyl-carrier protein]:malonyl-[acyl-carrier-protein] C-acyltransferase (decarboxylating) (EC 2.3.1.179, 2.3.1.180, 2.3.1.41), encoded by INTCA_RS10470 and INTCA_RS10480.
- NADP + R-3-hydroxypalmitoyl-acyl-carrierprotein- ⇌ NADPH + 3-oxohexadecanoyl-acp in the cytosol. (3R)-3-Hydroxypalmitoyl-[acyl-carrier-protein]:NADP+ oxidoreductase (EC 1.1.1.100, 2.3.1.85, 2.3.1.86), encoded by INTCA_RS07325 and INTCA_RS09570 and INTCA_RS08720 and INTCA_RS16215 and INTCA_RS06815 and INTCA_RS15905 and INTCA_RS11480 and INTCA_RS06310 and INTCA_RS01935.
- Octanoyl-ACP + Malonyl-acyl-carrierprotein- → CO2 + 3-oxodecanoyl-acp + ACP in the cytosol. Octanoyl-[acyl-carrier protein]:malonyl-[acyl-carrier-protein] C-acyltransferase (decarboxylating) (EC 2.3.1.179, 2.3.1.180, 2.3.1.41), encoded by INTCA_RS10470 and INTCA_RS10480.
- NADP + (R)-3-Hydroxydecanoyl-[acyl-carrier protein] ⇌ NADPH + H+ + 3-oxodecanoyl-acp in the cytosol. (3R)-3-Hydroxydecanoyl-[acyl-carrier-protein]:NADP+ oxidoreductase (EC 1.1.1.100, 2.3.1.85, 2.3.1.86), encoded by INTCA_RS07325 and INTCA_RS16215 and INTCA_RS08720 and INTCA_RS09570 and INTCA_RS06815 and INTCA_RS15905 and INTCA_RS11480 and INTCA_RS06310 and INTCA_RS01935.
- NADH + 2 H+ + (2E)-Decenoyl-[acp] → NAD + Decanoyl-ACP in the cytosol. Decanoyl-[acyl-carrier protein]:malonyl-CoA C-acyltransferase(decarboxylating, oxoacyl- and enoyl-reducing) (EC 1.3.1.9, 2.3.1.86), encoded by INTCA_RS08725.
- NADH + 2 H+ + But-2-enoyl-[acyl-carrier protein] → NAD + Butyryl-ACP in the cytosol. Butyryl-[acyl-carrier protein]:malonyl-CoA C-acyltransferase(decarboxylating, oxoacyl- and enoyl-reducing) (EC 1.3.1.9, 2.3.1.86), encoded by INTCA_RS08725.
- NADH + H+ + (2E)-Octadecenoyl-[acp] ⇌ NAD + Stearoyl-[acyl-carrier protein] in the cytosol. rxn07579 (EC 1.3.1.-, 1.3.1.9), encoded by INTCA_RS08725.
- ATP + CoA + hexadecenoate → PPi + AMP + Hexadecenoyl-CoA in the cytosol. fatty-acid--CoA ligase (hexadecenoate), peroxisomal, encoded by INTCA_RS01860 and INTCA_RS05225 and INTCA_RS01820 and INTCA_RS00735 and INTCA_RS15815 and INTCA_RS10025 and INTCA_RS07150 and INTCA_RS11255 and INTCA_RS01930 and INTCA_RS17880 and INTCA_RS02945.
- NADH + H+ + (2E)-Octenoyl-[acp] → NAD + Octanoyl-ACP in the cytosol. Octanoyl-[acyl-carrier protein]:malonyl-CoA C-acyltransferase(decarboxylating, oxoacyl- and enoyl-reducing) (EC 1.3.1.9, 2.3.1.86), encoded by INTCA_RS08725.
- ATP + CoA + Palmitate → PPi + AMP + H+ + Palmitoyl-CoA in the cytosol. Palmitate:CoA ligase (AMP-forming) (EC 6.2.1.3), encoded by INTCA_RS17880 and INTCA_RS01860 and INTCA_RS01820 and INTCA_RS00735 and INTCA_RS15815 and INTCA_RS07150 and INTCA_RS10025 and INTCA_RS11255 and INTCA_RS01930 and INTCA_RS02945 and INTCA_RS05225.
- NADH + H+ + (2E)-Hexadecenoyl-[acp] → NAD + hexadecanoyl-acp in the cytosol. Hexadecanoyl-[acyl-carrier protein]:malonyl-CoA C-acyltransferase(decarboxylating, oxoacyl- and enoyl-reducing) (EC 1.3.1.9, 2.3.1.86), encoded by INTCA_RS08725.
- NADH + 2 H+ + (2E)-Tetradecenoyl-[acp] → NAD + Myristoyl-ACP in the cytosol. Tetradecanoyl-[acyl-carrier protein]:malonyl-CoA C-acyltransferase(decarboxylating, oxoacyl- and enoyl-reducing) (EC 1.3.1.9, 2.3.1.86), encoded by INTCA_RS08725.
- NADH + H+ + (2E)-Hexenoyl-[acp] → NAD + Hexanoyl-ACP in the cytosol. Hexanoyl-[acyl-carrier protein]:malonyl-CoA C-acyltransferase(decarboxylating, oxoacyl- and enoyl-reducing) (EC 1.3.1.9, 2.3.1.86), encoded by INTCA_RS08725.

Genes: INTCA_RS10470, INTCA_RS10480, INTCA_RS06175, INTCA_RS08725, INTCA_RS10465, INTCA_RS07325, INTCA_RS09570, INTCA_RS08720, INTCA_RS16215, INTCA_RS06815, INTCA_RS15905, INTCA_RS11480, INTCA_RS06310, INTCA_RS01935, INTCA_RS01860, INTCA_RS05225, INTCA_RS01820, INTCA_RS00735, INTCA_RS15815, INTCA_RS10025, INTCA_RS07150, INTCA_RS11255, INTCA_RS01930, INTCA_RS17880, INTCA_RS02945